MetaCyc:sucrose biosynthesis I (from photosynthesis) in an organism or community that the file does not name
Subsystem of Model Exported from COBRA Toolbox (emilpaulitz/PCM), a genome-scale metabolic model of an organism or community that the file does not name. It holds 19 reactions and 9 genes.

- H2O, water + Fructose 1,6-bisphosphate + 4.18033 prot_G00899 -> Orthophosphate + 2 H+, proton + D-Fructose 6-phosphate in the chloroplast. D-Fructose-1,6-bisphosphate 1-phosphohydrolase (EC 3.1.3.11), encoded by ATBla_1_3G49660. Rhea 11064, 11065; KEGG R00762; MetaNetX MNXR147046.
- NADH + H+, proton + 3-Phospho-D-glyceroyl phosphate + 0.140667 prot_G00062 -> Orthophosphate + Glyceraldehyde 3-phosphate + NAD+ in the chloroplast. D-glyceraldehyde-3-phosphate:NAD+ oxidoreductase (phosphorylating) (reversible) (EC 1.2.1.12, 1.2.1.59), encoded by ATBla_1_1G25060. Rhea 10300, 10301; KEGG R01061; MetaNetX MNXR191943.
- Orthophosphate + Glyceraldehyde 3-phosphate + NAD+ + 0.0862292 prot_G00062 -> NADH + H+, proton + 3-Phospho-D-glyceroyl phosphate in the chloroplast. D-glyceraldehyde-3-phosphate:NAD+ oxidoreductase (phosphorylating) (EC 1.2.1.12, 1.2.1.59), encoded by ATBla_1_1G25060. Rhea 10300, 10301; KEGG R01061; MetaNetX MNXR191943.
- NADH + H+, proton + 3-Phospho-D-glyceroyl phosphate + 0.140475 prot_G00017 -> Orthophosphate + Glyceraldehyde 3-phosphate + NAD+ in the chloroplast. D-glyceraldehyde-3-phosphate:NAD+ oxidoreductase (phosphorylating) (reversible) (EC 1.2.1.12, 1.2.1.59), encoded by ATBla_1_1G71360. Rhea 10300, 10301; KEGG R01061; MetaNetX MNXR191943.
- Orthophosphate + Glyceraldehyde 3-phosphate + NAD+ + 0.0861111 prot_G00017 -> NADH + H+, proton + 3-Phospho-D-glyceroyl phosphate in the chloroplast. D-glyceraldehyde-3-phosphate:NAD+ oxidoreductase (phosphorylating) (EC 1.2.1.12, 1.2.1.59), encoded by ATBla_1_1G71360. Rhea 10300, 10301; KEGG R01061; MetaNetX MNXR191943.
- 4 H+, proton + glycerone phosphate + Glyceraldehyde 3-phosphate + 1.22417 prot_G00516 -> Fructose 1,6-bisphosphate in the chloroplast. D-fructose-1,6-bisphosphate D-glyceraldehyde-3-phosphate-lyase (glycerone-phosphate-forming) (reversible) (EC 4.1.2.13), encoded by ATBla_1_2G10120. Rhea 14729, 14730; KEGG R01068; MetaNetX MNXR153519.
- Fructose 1,6-bisphosphate + 0.151835 prot_G00516 -> 4 H+, proton + glycerone phosphate + Glyceraldehyde 3-phosphate in the chloroplast. D-fructose-1,6-bisphosphate D-glyceraldehyde-3-phosphate-lyase (glycerone-phosphate-forming) (EC 4.1.2.13), encoded by ATBla_1_2G10120. Rhea 14729, 14730; KEGG R01068; MetaNetX MNXR153519.
- 4 H+, proton + glycerone phosphate + Glyceraldehyde 3-phosphate + 1.24014 prot_G00467 -> Fructose 1,6-bisphosphate in the chloroplast. D-fructose-1,6-bisphosphate D-glyceraldehyde-3-phosphate-lyase (glycerone-phosphate-forming) (reversible) (EC 4.1.2.13), encoded by ATBla_1_2G21350. Rhea 14729, 14730; KEGG R01068; MetaNetX MNXR153519.
- Fructose 1,6-bisphosphate + 0.153816 prot_G00467 -> 4 H+, proton + glycerone phosphate + Glyceraldehyde 3-phosphate in the chloroplast. D-fructose-1,6-bisphosphate D-glyceraldehyde-3-phosphate-lyase (glycerone-phosphate-forming) (EC 4.1.2.13), encoded by ATBla_1_2G21350. Rhea 14729, 14730; KEGG R01068; MetaNetX MNXR153519.
- 4 H+, proton + glycerone phosphate + Glyceraldehyde 3-phosphate + 1.24274 prot_G00981 -> Fructose 1,6-bisphosphate in the chloroplast. D-fructose-1,6-bisphosphate D-glyceraldehyde-3-phosphate-lyase (glycerone-phosphate-forming) (reversible) (EC 4.1.2.13), encoded by ATBla_1_4G45840. Rhea 14729, 14730; KEGG R01068; MetaNetX MNXR153519.
- Fructose 1,6-bisphosphate + 0.154139 prot_G00981 -> 4 H+, proton + glycerone phosphate + Glyceraldehyde 3-phosphate in the chloroplast. D-fructose-1,6-bisphosphate D-glyceraldehyde-3-phosphate-lyase (glycerone-phosphate-forming) (EC 4.1.2.13), encoded by ATBla_1_4G45840. Rhea 14729, 14730; KEGG R01068; MetaNetX MNXR153519.
- Adenosine 5-diphosphate + 3-Phospho-D-glyceroyl phosphate + 0.00435667 prot_G00392 -> Adenosine 5-triphosphate + 3-Phosphoglycerate in the chloroplast. ATP:3-phospho-D-glycerate 1-phosphotransferase (reversible) (EC 2.7.2.3), encoded by ATBla_1_1G51300. Rhea 14801, 14802; KEGG R01512; MetaNetX MNXR191159.
- Adenosine 5-triphosphate + 3-Phosphoglycerate + 0.135432 prot_G00392 -> Adenosine 5-diphosphate + 3-Phospho-D-glyceroyl phosphate in the chloroplast. ATP:3-phospho-D-glycerate 1-phosphotransferase (EC 2.7.2.3), encoded by ATBla_1_1G51300. Rhea 14801, 14802; KEGG R01512; MetaNetX MNXR191159.
- Adenosine 5-diphosphate + 3-Phospho-D-glyceroyl phosphate + 0.00436922 prot_G00926 -> Adenosine 5-triphosphate + 3-Phosphoglycerate in the chloroplast. ATP:3-phospho-D-glycerate 1-phosphotransferase (reversible) (EC 2.7.2.3), encoded by ATBla_1_3G21590. Rhea 14801, 14802; KEGG R01512; MetaNetX MNXR191159.
- Adenosine 5-triphosphate + 3-Phosphoglycerate + 0.135823 prot_G00926 -> Adenosine 5-diphosphate + 3-Phospho-D-glyceroyl phosphate in the chloroplast. ATP:3-phospho-D-glycerate 1-phosphotransferase (EC 2.7.2.3), encoded by ATBla_1_3G21590. Rhea 14801, 14802; KEGG R01512; MetaNetX MNXR191159.
- UDP-Glucose + D-Fructose 6-phosphate + 0.44804 prot_standard -> Uridine diphosphate + H+, proton + Sucrose 6'-phosphate in the chloroplast. UDP-glucose:D-fructose-6-phosphate 2-alpha-D-glucosyltransferase (EC 2.4.1.14), no gene assigned. Rhea 22172, 22173; KEGG R00766; MetaNetX MNXR152236. Evidence and GPR from Uniprot or BRENDA
- H2O, water + Sucrose 6'-phosphate + 0.44804 prot_standard -> Orthophosphate + 2 H+, proton + Sucrose in the chloroplast. sucrose-6F-phosphate phosphohydrolase (EC 3.1.3.24), no gene assigned. Rhea 19289, 19290; KEGG R00805; MetaNetX MNXR146446. Evidence and GPR from Uniprot or BRENDA
- D-Fructose 6-phosphate + 0.0239154 prot_G01139 -> alpha-D-Glucose 6-phosphate in the chloroplast. alpha-D-Glucose 6-phosphate ketol-isomerase (reversible) (EC 5.3.1.9), encoded by ATBla_1_4G31460. Rhea 11816, 11817; KEGG R02740; MetaNetX MNXR197739.
- alpha-D-Glucose 6-phosphate + 0.00466817 prot_G01139 -> D-Fructose 6-phosphate in the chloroplast. alpha-D-Glucose 6-phosphate ketol-isomerase (EC 5.3.1.9), encoded by ATBla_1_4G31460. Rhea 11816, 11817; KEGG R02740; MetaNetX MNXR197739.

Genes: ATBla_1_3G49660, ATBla_1_1G25060, ATBla_1_1G71360, ATBla_1_2G10120, ATBla_1_2G21350, ATBla_1_4G45840, ATBla_1_1G51300, ATBla_1_3G21590, ATBla_1_4G31460